Lysine biosynthesis - Wolbachia endosymbiont of Chrysomya megacephala
KEGG pathway wem00300
Organism: Wolbachia endosymbiont of Chrysomya megacephala (Prokaryotes > Bacteria > Alphaproteobacteria > Wolbachia)
Projected from a reference pathway through KEGG orthologs, so not all of it need apply to this organism.
Class: Metabolism > Amino acid metabolism

Lysine biosynthesis, succinyl-DAP pathway, aspartate => lysine (module M00016, partly present):
1. L-Aspartate => 4-Phospho-L-aspartate. ATP + L-Aspartate <=> ADP + 4-Phospho-L-aspartate (R00480, EC 2.7.2.4). Catalysed by aspartate kinase: CAI20_02330.
2. 4-Phospho-L-aspartate => L-Aspartate 4-semialdehyde. L-Aspartate 4-semialdehyde + Orthophosphate + NADP+ <=> 4-Phospho-L-aspartate + NADPH + H+ (R02291, EC 1.2.1.11). Catalysed by aspartate-semialdehyde dehydrogenase: CAI20_00995.
3. L-Aspartate 4-semialdehyde => (2S,4S)-4-Hydroxy-2,3,4,5-tetrahydrodipicolinate. L-Aspartate 4-semialdehyde + Pyruvate <=> (2S,4S)-4-Hydroxy-2,3,4,5-tetrahydrodipicolinate + H2O (R10147, EC 4.3.3.7). Catalysed by 4-hydroxy-tetrahydrodipicolinate synthase: CAI20_01465.
4. (2S,4S)-4-Hydroxy-2,3,4,5-tetrahydrodipicolinate => 2,3,4,5-Tetrahydrodipicolinate. 2,3,4,5-Tetrahydrodipicolinate + NAD+ + H2O <=> (2S,4S)-4-Hydroxy-2,3,4,5-tetrahydrodipicolinate + NADH + H+ (R04198, EC 1.17.1.8). Catalysed by 4-hydroxy-tetrahydrodipicolinate reductase: CAI20_04630. Alternatively: 2,3,4,5-Tetrahydrodipicolinate + NADP+ + H2O <=> (2S,4S)-4-Hydroxy-2,3,4,5-tetrahydrodipicolinate + NADPH + H+ (R04199, EC 1.17.1.8). Catalysed by 4-hydroxy-tetrahydrodipicolinate reductase: CAI20_04630.
5. 2,3,4,5-Tetrahydrodipicolinate => N-Succinyl-2-L-amino-6-oxoheptanedioate. Succinyl-CoA + 2,3,4,5-Tetrahydrodipicolinate + H2O <=> CoA + N-Succinyl-2-L-amino-6-oxoheptanedioate (R04365, EC 2.3.1.117). Catalysed by 2,3,4,5-tetrahydropyridine-2,6-dicarboxylate N-succinyltransferase: CAI20_00800.
6. N-Succinyl-2-L-amino-6-oxoheptanedioate <=> N-Succinyl-LL-2,6-diaminoheptanedioate. N-Succinyl-LL-2,6-diaminoheptanedioate + 2-Oxoglutarate <=> N-Succinyl-2-L-amino-6-oxoheptanedioate + L-Glutamate (R04475, EC 2.6.1.17). Catalysed by acetylornithine/N-succinyldiaminopimelate aminotransferase: CAI20_01130, argD (CAI20_01305).
7. N-Succinyl-LL-2,6-diaminoheptanedioate => LL-2,6-Diaminoheptanedioate. N-Succinyl-LL-2,6-diaminoheptanedioate + H2O <=> Succinate + LL-2,6-Diaminoheptanedioate (R02734, EC 3.5.1.18). Catalysed by succinyl-diaminopimelate desuccinylase: CAI20_00845.
8. LL-2,6-Diaminoheptanedioate <=> meso-2,6-Diaminoheptanedioate (R02735, EC 5.1.1.7). Catalysed by diaminopimelate epimerase: CAI20_02030.
9. meso-2,6-Diaminoheptanedioate => L-Lysine. Reaction R00451. No gene is listed for this step.

Further reactions:
meso-2,6-Diaminoheptanedioate => UDP-N-acetylmuramoyl-L-alanyl-gamma-D-glutamyl-meso-2,6-diaminopimelate. ATP + UDP-N-acetylmuramoyl-L-alanyl-D-glutamate + meso-2,6-Diaminoheptanedioate <=> ADP + Orthophosphate + UDP-N-acetylmuramoyl-L-alanyl-gamma-D-glutamyl-meso-2,6-diaminopimelate (R02788, EC 6.3.2.13). Catalysed by UDP-N-acetylmuramoyl-L-alanyl-D-glutamate--2,6-diaminopimelate ligase: CAI20_04240.
UDP-N-acetylmuramoyl-L-alanyl-gamma-D-glutamyl-meso-2,6-diaminopimelate => UDP-N-acetylmuramoyl-L-alanyl-D-glutamyl-6-carboxy-L-lysyl-D-alanyl-D-alanine. ATP + UDP-N-acetylmuramoyl-L-alanyl-gamma-D-glutamyl-meso-2,6-diaminopimelate + D-Alanyl-D-alanine <=> ADP + Orthophosphate + UDP-N-acetylmuramoyl-L-alanyl-D-glutamyl-6-carboxy-L-lysyl-D-alanyl-D-alanine (R04617, EC 6.3.2.10). Catalysed by UDP-N-acetylmuramoyl-tripeptide--D-alanyl-D-alanine ligase: CAI20_02580.
